Cardiolipin Biosynthesis CL(14:1(11Z)/14:1(11Z)/20:0/22:1(9Z)) (SMP0008628, PW009486)

Organism: Saccharomyces cerevisiae
Category: Metabolite Pathway / Metabolic

Summary:
The biosynthesis of cardiolipin (CL) begins in the endoplasmic reticulum. Glycerone phosphate interacts with an NADPH resulting in the release of NADP and glycerol 3-phosphate. Glycerol 3-phosphate reacts with glycerol-3-phosphate O-acyltransferase resulting in the release of 1-acyl-sn-glycerol 3-phosphate (lysophosphatidic acid or LysoPA). The resulting compound reacts with an acyl-CoA via lysophosphatidate acyltransferase, resulting in the release of a phosphatidic acid (PA or 1,2-diacyl-sn-glycerol 3-phosphate). Phosphatidic acid is transported to the mitochondrial outer membrane. Once in, it gets transported into the mitochondrial inner membrane. The phosphatidic acid reacts with cytidine triphosphate through a phosphatidate cytidyltransferase resulting in the release of a CDP-diacylglycerol (CDP-DG). The resulting compound reacts with a glycerol 3-phosphate through a CDP-diacylglycerol-glycerol-3-phosphate 3-phosphatidyltransferase resulting in the release of cytidine monophosphate and phosphatidylglycerophosphate (PGP). PGP reacts with phosphatidylglycerophosphatase GEP4 resulting in the release of phosphatidylglycerol (PG). PG reacts with a CDP-DG through a cardiolipin synthase resulting in the release of CL and cytidine monophosphate. Cardiolipin remodelling begins with the removal of an acyl chain to form 1-monolysocardiolipin (1-MLCL) via the lipase Cld1p. This is followed by the enzyme Taz1p transferring an acyl chain from a phospholipid (e.g. phosphatidylcholine) to reform cardiolipin.

Reactions:
1. Hydrogen Ion + Glycerone phosphate + NADPH => NADP + Glycerol 3-phosphate
2. (2E)-Hexadecenoyl-CoA + Glycerol 3-phosphate => Coenzyme A + 1-palmitoylglycerol 3-phosphate; enzyme: Glycerol-3-phosphate O-acyltransferase (GPT2, SCT1)
3. Palmityl-CoA + 1-palmitoylglycerol 3-phosphate => Coenzyme A + PA(14:1(11Z)/14:1(11Z)); enzyme: oleoyl-CoA: lysophosphatidate acyltransferase (LOA1, ALE1, TGL4, SLC1, TGL5)
4. Transport: PA(14:1(11Z)/14:1(11Z)) [Mitochondrial Outer Membrane] => PA(14:1(11Z)/14:1(11Z)) [Inner Membrane]; transporter: Ups1/Mdm35p heterodimer (UPS1, MDM35)
5. Transport: PA(14:1(11Z)/14:1(11Z)) [Endoplasmic Reticulum] => PA(14:1(11Z)/14:1(11Z)) [Mitochondrial Outer Membrane]; transporter: ERMES COMPLEX (MMM1, MDM12, MDM10, MDM34)
6. Cytidine triphosphate + PA(14:1(11Z)/14:1(11Z)) + Hydrogen Ion => Pyrophosphate + CDP-DG(14:1(11Z)/14:1(11Z)); enzyme: Phosphatidate cytidylyltransferase (CDS1, TAM41); EC 2.7.7.41
7. CDP-DG(14:1(11Z)/14:1(11Z)) + Glycerol 3-phosphate => Cytidine monophosphate + PGP(16:0/16:0) + Hydrogen Ion; enzyme: CDP-diacylglycerol--glycerol-3-phosphate 3-phosphatidyltransferase (PGS1); EC 2.7.8.5
8. Water + PGP(16:0/16:0) => PG(16:0/16:0) + Phosphate; enzyme: Phosphatidylglycerophosphatase GEP4, mitochondrial (GEP4); EC 3.1.3.27
9. PG(16:0/16:0) + CDP-DG(20:0/22:1(9Z)) => Cytidine monophosphate + Hydrogen Ion + CL(14:1(11Z)/14:1(11Z)/20:0/22:1(9Z)); enzyme: Cardiolipin synthase (CMP-forming) (CRD1); EC 2.7.8.41
10. CL(14:1(11Z)/14:1(11Z)/20:0/22:1(9Z)) => CL(14:1(11Z)/14:1(11Z)/20:0/22:1(9Z)) (the change is not specified)
11. CL(14:1(11Z)/14:1(11Z)/20:0/22:1(9Z)) => 1-MLCL(0:0/16:0/16:0/16:0); enzyme: lipase Cldp1 (CENPK1137D_3078)
12. 1-MLCL(0:0/16:0/16:0/16:0) => 2-MLCL(16:0/16:0/16:0/0:0)
13. 2-MLCL(16:0/16:0/16:0/0:0) => 2-MLCL(16:0/16:0/16:0/0:0) (the change is not specified)
14. 2-MLCL(16:0/16:0/16:0/0:0) => CL(14:1(11Z)/14:1(11Z)/20:0/22:1(9Z)); enzyme: transacylase Taz1p (CENPK1137D_1833)

Proteins:
Glycerol-3-phosphate O-acyltransferase 2 (GPT2, P36148); Glycerol-3-phosphate O-acyltransferase 1 (SCT1, P32784); acyl-CoA:lyso-phospholipid acyltransferase (ALE1, Q08548); Probable 1-acyl-sn-glycerol-3-phosphate acyltransferase (SLC1, P33333); Lipase 4 (TGL4, P36165); Lysophosphatidic acid:oleoyl-CoA acyltransferase 1 (LOA1, Q06508); Lipase 5 (TGL5, Q12043); CDP-diacylglycerol--glycerol-3-phosphate 3-phosphatidyltransferase (PGS1, P25578); Phosphatidate cytidylyltransferase, mitochondrial (TAM41, P53230); Phosphatidylglycerophosphatase GEP4, mitochondrial (GEP4, P38812); Protein UPS1, mitochondrial (UPS1, Q05776); Mitochondrial distribution and morphology protein 34 (MDM34, P53083); Phosphatidate cytidylyltransferase (CDS1, P38221); Mitochondrial distribution and morphology protein 35 (MDM35, O60200); Maintenance of mitochondrial morphology protein 1 (MMM1, P41800); Mitochondrial distribution and morphology protein 10 (MDM10, P18409); Mitochondrial distribution and morphology protein 12 (MDM12, Q92328); Cardiolipin synthase (CMP-forming) (CRD1, Q07560); lipase Cldp1 (CENPK1137D_3078, N1P9W4); transacylase Taz1p (CENPK1137D_1833, N1NWI7)

Metabolites:
(2E)-Hexadecenoyl-CoA; 1-MLCL(0:0/16:0/16:0/16:0); 1-palmitoylglycerol 3-phosphate; 2-MLCL(16:0/16:0/16:0/0:0); CDP-DG(14:1(11Z)/14:1(11Z)); CDP-DG(20:0/22:1(9Z)); CL(14:1(11Z)/14:1(11Z)/20:0/22:1(9Z)); Coenzyme A; Cytidine monophosphate; Cytidine triphosphate; Glycerol 3-phosphate; Glycerone phosphate; Hydrogen Ion; NADP; NADPH; PA(14:1(11Z)/14:1(11Z)); PG(16:0/16:0); PGP(16:0/16:0); Palmityl-CoA; Phosphate; Pyrophosphate; Water

References:
PMID 8196651, PMID 7961476, PMID 15210723, PMID 7476212, PMID 8789261, PMID 9169874, PMID 11544256, PMID 8196765, PMID 24374639, PMID 7608137, PMID 1332308, PMID 8972579, PMID 8203164